One subsystem of AGORA 1.03 Clostridium botulinum F str. 230613, a genome-scale metabolic model of Clostridium botulinum F str. 230613: 3 reactions and 5 genes.

1. acetyl-CoA C-acyltransferase (butanoyl-CoA) (r), EC 2.3.1.16, 2.3.1.9
   Acetyl-CoA + Butanoyl-CoA ⇌ 3-Oxohexanoyl-CoA + CoA  (cytosol)
   Genes: g.3249.peg.2692

2. Acetyl Coenzyme A Acp Transacylase, EC 2.3.1.-, 2.3.1.179, 2.3.1.180
   acyl carrier protein + Acetyl-CoA ⇌ Acetyl-ACP + CoA  (cytosol)
   Genes: (g.3249.peg.3809 or g.3249.peg.1012) and (g.3249.peg.3379)

3. Malonyl Coenzyme A-Acp Transacylase, EC 2.3.1.-, 2.3.1.0, 2.3.1.39
   acyl carrier protein + Malonyl-CoA ⇌ CoA + Malonyl-[acyl-carrier protein]  (cytosol)
   Genes: g.3249.peg.3506

Genes: g.3249.peg.2692, g.3249.peg.3809, g.3249.peg.1012, g.3249.peg.3379, g.3249.peg.3506

Subsystem: Fatty acid oxidation